DNA replication - Staphylococcus aureus subsp. aureus JKD6159 (CA-MRSA)
KEGG pathway suj03030
Organism: Staphylococcus aureus subsp. aureus JKD6159 (CA-MRSA) (Prokaryotes > Bacteria > Bacilli > Staphylococcus)
Projected from a reference pathway through KEGG orthologs, so not all of it need apply to this organism.
Class: Genetic Information Processing > Replication and repair

A complex network of interacting proteins and enzymes is required for DNA replication. Generally, DNA replication follows a multistep enzymatic pathway. At the DNA replication fork, a DNA helicase (DnaB or MCM complex) precedes the DNA synthetic machinery and unwinds the duplex parental DNA in cooperation with the SSB or RPA. On the leading strand, replication occurs continuously in a 5 to 3 direction, whereas on the lagging strand, DNA replication occurs discontinuously by synthesis and joining of short Okazaki fragments. In prokaryotes, the leading strand replication apparatus consists of a DNA polymerase (pol III core), a sliding clamp (beta), and a clamp loader (gamma delta complex). The DNA primase (DnaG) is needed to form RNA primers. Normally, during replication of the lagging-strand DNA template, an RNA primer is removed either by an RNase H or by the 5 to 3 exonuclease activity of DNA pol I, and the DNA ligase joins the Okazaki fragments. In eukaryotes, three DNA polymerases (alpha, delta, and epsilon) have been identified. DNA primase forms a permanent complex with DNA polymerase alpha. PCNA and RFC function as a clamp and a clamp loader. FEN 1 and RNase H1 remove the RNA from the Okazaki fragments and DNA ligase I joins the DNA.

## Genes
  SAA6159_01825: 3'-5' exonuclease [K02342; EC 2.7.7.7]
  SAA6159_01626: DNA polymerase III subunit alpha [K02337; EC 2.7.7.7]
  SAA6159_01119: PolC-type DNA polymerase III [K03763; EC 2.7.7.7]
  dnaX (SAA6159_00427): DNA polymerase III subunit gamma/tau [K02343; EC 2.7.7.7]
  SAA6159_00435: DNA polymerase III subunit delta' [K02341; EC 2.7.7.7]
  holA (SAA6159_01522): DNA polymerase III subunit delta [K02340; EC 2.7.7.7]
  dnaN (SAA6159_00002): DNA polymerase III subunit beta [K02338; EC 2.7.7.7]
  dnaB (SAA6159_00016): replicative DNA helicase [K02314; EC 5.6.2.3]
  dnaG (SAA6159_01497): DNA primase [K02316; EC 2.7.7.101]
  ssb (SAA6159_01918): single-stranded DNA-binding protein [K03111]
  ssb (SAA6159_00340): single-stranded DNA-binding protein [K03111]
  SAA6159_02010: single-stranded DNA-binding protein [K03111]
  SAA6159_01299: ribonuclease HI family protein [K03469; EC 3.1.26.4]
  SAA6159_01099: ribonuclease HII [K03470; EC 3.1.26.4]
  rnhC (SAA6159_00994): ribonuclease HIII [K03471; EC 3.1.26.4]
  polA (SAA6159_01614): DNA polymerase I [K02335; EC 2.7.7.7]
  ligA (SAA6159_01835): NAD-dependent DNA ligase LigA [K01972; EC 6.5.1.2]
